Cardiolipin Biosynthesis CL(20:4(5Z,8Z,11Z,14Z)/16:0/22:5(4Z,7Z,10Z,13Z,16Z)/16:0) (SMP0079784, PW080800)

Organism: Bos taurus
Category: Metabolic

Reactions:
1. NADH + Dihydroxyacetone phosphate + Hydrogen Ion => NAD + Glycerol 3-phosphate; catalysed by Glycerol-3-phosphate dehydrogenase [NAD(+)], cytoplasmic (GPD1)
2. Arachidonyl-CoA + Glycerol 3-phosphate => Coenzyme A + LPA(20:4(5Z,8Z,11Z,14Z)/0:0); catalysed by Dihydroxyacetone phosphate acyltransferase (GNPAT)
3. LPA(20:4(5Z,8Z,11Z,14Z)/0:0) + Palmityl-CoA => Coenzyme A + PA(20:4(5Z,8Z,11Z,14Z)/16:0); catalysed by 1-acyl-sn-glycerol-3-phosphate acyltransferase delta (AGPAT4)
4. Transport: PA(20:4(5Z,8Z,11Z,14Z)/16:0) [Mitochondrial Outer Membrane] => PA(20:4(5Z,8Z,11Z,14Z)/16:0) [Mitochondrial Inner Membrane]
5. Cytidine triphosphate + PA(20:4(5Z,8Z,11Z,14Z)/16:0) => Pyrophosphate + CDP-DG(20:4(5Z,8Z,11Z,14Z)/16:0); catalysed by Phosphatidate cytidylyltransferase 2 (CDS2); EC 2.7.7.41
6. Glycerol 3-phosphate + CDP-DG(20:4(5Z,8Z,11Z,14Z)/16:0) => Cytidine monophosphate + PGP(20:4(5Z,8Z,11Z,14Z)/16:0); catalysed by CDP-diacylglycerol--glycerol-3-phosphate 3-phosphatidyltransferase, mitochondrial (PGS1); EC 2.7.8.5
7. Water + PGP(20:4(5Z,8Z,11Z,14Z)/16:0) => PG(20:4(5Z,8Z,11Z,14Z)/16:0) + Phosphate; catalysed by Protein tyrosine phosphatase, mitochondrial 1 (PTPMT1)
8. PG(20:4(5Z,8Z,11Z,14Z)/16:0) + CDP-DG(22:5(4Z,7Z,10Z,13Z,16Z)/16:0) => Cytidine monophosphate + CL(20:4(5Z,8Z,11Z,14Z)/16:0/22:5(4Z,7Z,10Z,13Z,16Z)/16:0); catalysed by CRLS1 protein (CRLS1)

Linked pathways:
Glycolysis via Dihydroxyacetone phosphate

Proteins:
Glycerol-3-phosphate dehydrogenase [NAD(+)], cytoplasmic (GPD1, Q5EA88); Phosphatidate cytidylyltransferase 2 (CDS2, A0JNC1); Dihydroxyacetone phosphate acyltransferase (GNPAT, A4IF87); CDP-diacylglycerol--glycerol-3-phosphate 3-phosphatidyltransferase, mitochondrial (PGS1, Q2KJ28); CRLS1 protein (CRLS1, A5PJS7); Protein tyrosine phosphatase, mitochondrial 1 (PTPMT1, Q2NKZ7); 1-acyl-sn-glycerol-3-phosphate acyltransferase delta (AGPAT4, Q5E9R2)

Metabolites:
Arachidonyl-CoA; CDP-DG(20:4(5Z,8Z,11Z,14Z)/16:0); CDP-DG(22:5(4Z,7Z,10Z,13Z,16Z)/16:0); CL(20:4(5Z,8Z,11Z,14Z)/16:0/22:5(4Z,7Z,10Z,13Z,16Z)/16:0); Coenzyme A; Cytidine monophosphate; Cytidine triphosphate; Dihydroxyacetone phosphate; Glycerol 3-phosphate; Hydrogen Ion; LPA(20:4(5Z,8Z,11Z,14Z)/0:0); NAD; NADH; PA(20:4(5Z,8Z,11Z,14Z)/16:0); PG(20:4(5Z,8Z,11Z,14Z)/16:0); PGP(20:4(5Z,8Z,11Z,14Z)/16:0); Palmityl-CoA; Phosphate; Pyrophosphate; Water

Summary:
Cardiolipin (CL) is an important component of the inner mitochondrial membrane where it constitutes about 20% of the total lipid composition. It is essential for the optimal function of numerous enzymes that are involved in mitochondrial energy metabolism. (Wikipedia) Cardiolipin biosynthesis occurs mainly in the mitochondria, but there also exists an alternative synthesis route for CDP-diacylglycerol that takes place in the endoplasmic reticulum. This second route may supplement this pathway. All membrane-localized enzymes are coloured dark green in the image. First, dihydroxyacetone phosphate (or glycerone phosphate) from glycolysis is used by the cytosolic enzyme glycerol-3-phosphate dehydrogenase [NAD(+)] to synthesize sn-glycerol 3-phosphate. Second, the mitochondrial outer membrane enzyme glycerol-3-phosphate acyltransferase esterifies an acyl-group to the sn-1 position of sn-glycerol 3-phosphate to form 1-acyl-sn-glycerol 3-phosphate (lysophosphatidic acid or LPA). Third, the enzyme 1-acyl-sn-glycerol-3-phosphate acyltransferase converts LPA into phosphatidic acid (PA or 1,2-diacyl-sn-glycerol 3-phosphate) by esterifying an acyl-group to the sn-2 position of the glycerol backbone. PA is then transferred to the inner mitochondrial membrane to continue cardiolipin synthesis. Fourth, magnesium-dependent phosphatidate cytidylyltransferase catalyzes the conversion of PA into CDP-diacylglycerol. Fifth, CDP-diacylglycerol--glycerol-3-phosphate 3-phosphatidyltransferase synthesizes phosphatidylglycerophosphate (PGP). Sixth, phosphatidylglycerophosphatase and protein-tyrosine phosphatase dephosphorylates PGP to form phosphatidylglycerol (PG). Last, cardiolipin synthase catalyzes the synthesis of cardiolipin by transferring a phosphatidyl group from a second CDP-diacylglycerol to PG. It requires a divalent metal cation cofactor.